Lactobacillus sakei strain RI-410 (Tjmoutinho/Lactobacillus): Folate biosynthesis
Organism: Latilactobacillus sakei
9 reactions and 8 genes.
The model file names no subsystems; reactions are grouped by the subsystem or pathway that their identifiers have in BiGG, VMH, KEGG or MetaCyc, so a group may be only a fragment of its pathway.

- ATP + 6-hydroxymethyl dihydropterin <-> AMP + H+ + 2-Amino-4-hydroxy-6-hydroxymethyl-7-8-dihydropteridinediphosphate in the cytosol. ATP:2-amino-4-hydroxy-6-hydroxymethyl-7,8-dihydropteridine 6'-pyrophosphotransferase (EC 2.7.6.3), encoded by 1599__SBML_DOT)SBML_DOT__peg_._1481.
- ABEE + 2-Amino-4-hydroxy-6-hydroxymethyl-7-8-dihydropteridinediphosphate -> PPi + H+ + Dihydropteroate in the cytosol. 2-amino-4-hydroxy-6-hydroxymethyl-7,8-dihydropteridine-diphosphate:4-aminobenzoate 2-amino-4-hydroxydihydropteridine-6-methenyltransferase (EC 2.5.1.15), encoded by 1599__SBML_DOT)SBML_DOT__peg_._1478.
- ABEE + 6-hydroxymethyl dihydropterin <-> H2O + Dihydropteroate in the cytosol. 2-amino-4-hydroxy-6-hydroxymethyl-7,8-dihydropteridine:4-aminobenzoate 2-amino-4-hydroxydihydropteridine-6-methenyltransferase (EC 2.5.1.15), encoded by 1599__SBML_DOT)SBML_DOT__peg_._1478.
- ATP + L-Glutamate + Dihydropteroate -> ADP + Phosphate + H+ + Dihydrofolate in the cytosol. 7,8-dihydropteroate:L-glutamate ligase (ADP-forming) (EC 6.3.2.12, 6.3.2.17), encoded by (1599__SBML_DOT)SBML_DOT__peg_._1387 or 1599__SBML_DOT)SBML_DOT__peg_._1479) and (1599__SBML_DOT)SBML_DOT__peg_._1387 or 1599__SBML_DOT)SBML_DOT__peg_._1479).
- H2O + GTP -> Formamidopyrimidine nucleoside triphosphate in the cytosol. GTP 8,9-hydrolase (EC 3.5.4.16), encoded by 1599__SBML_DOT)SBML_DOT__peg_._1480 or (1599__SBML_DOT)SBML_DOT__peg_._1095 or 1599__SBML_DOT)SBML_DOT__peg_._538).
- H2O + Formamidopyrimidine nucleoside triphosphate <-> Formate + H+ + 2,5-Diaminopyrimidine nucleoside triphosphate in the cytosol. formamidopyrimidine nucleoside triphosphate amidohydrolase (EC 3.5.4.16), encoded by 1599__SBML_DOT)SBML_DOT__peg_._1480 or (1599__SBML_DOT)SBML_DOT__peg_._1095 or 1599__SBML_DOT)SBML_DOT__peg_._538).
- 2,5-Diaminopyrimidine nucleoside triphosphate <-> 2,5-Diamino-6-(5'-triphosphoryl-3',4'-trihydroxy-2'-oxopentyl)- amino-4-oxopyrimidine in the cytosol. 2,5-Diaminopyrimidine nucleoside triphosphate mutase (EC 3.5.4.16), encoded by 1599__SBML_DOT)SBML_DOT__peg_._1480 or (1599__SBML_DOT)SBML_DOT__peg_._1095 or 1599__SBML_DOT)SBML_DOT__peg_._538).
- 2,5-Diamino-6-(5'-triphosphoryl-3',4'-trihydroxy-2'-oxopentyl)- amino-4-oxopyrimidine -> H2O + 7,8-Dihydroneopterin 3'-triphosphate in the cytosol. 2-Amino-4-hydroxy-6-(erythro-1,2,3-trihydroxypropyl) dihydropteridine triphosphate hydrolase (EC 3.5.4.16), encoded by 1599__SBML_DOT)SBML_DOT__peg_._1480 or (1599__SBML_DOT)SBML_DOT__peg_._1095 or 1599__SBML_DOT)SBML_DOT__peg_._538).
- ATP + L-Glutamate + Tetrahydrofolate -> ADP + Phosphate + H+ + THF-L-glutamate in the cytosol. Tetrahydrofolate:L-glutamate gamma-ligase (ADP-forming) (EC 6.3.2.17), encoded by (1599__SBML_DOT)SBML_DOT__peg_._1387 or 1599__SBML_DOT)SBML_DOT__peg_._1479) and (1599__SBML_DOT)SBML_DOT__peg_._1387 or 1599__SBML_DOT)SBML_DOT__peg_._1479).